Pathway: Flagellar assembly - Ralstonia solanacearum CFBP2957
KEGG pathway rsc02040
Organism: Ralstonia solanacearum CFBP2957 (Prokaryotes > Bacteria > Betaproteobacteria > Ralstonia)
Derived from the reference map by orthology, which does not show that the pathway is active here.
Class: Cellular Processes > Cell motility

## Genes
- RCFBP_10559: putative type III effector protein [K02423]
- rpoD (RCFBP_11179): RNA polymerase sigma70 factor [K03086]
- rpoN (RCFBP_21080): sigma N (sigma 54) factor of RNA polymerase [K03092]
